# Biosynthesis of secondary metabolites - Bombella sp. ESL0368 (part 2 of 2)
KEGG pathway bob01110
Organism: Bombella sp. ESL0368 (Prokaryotes > Bacteria > Alphaproteobacteria > Bombella)
The steps and any description are KEGG's general ones. This genome's genes are matched to them by orthology.

## Further reactions
* Indoleglycerol phosphate <=> Indole. Indoleglycerol phosphate <=> Indole + D-Glyceraldehyde 3-phosphate (R02340, EC 4.2.1.20). Catalysed by tryptophan synthase alpha chain: GN304_01275; tryptophan synthase beta chain: trpB.
* L-Methionine <=> S-Adenosyl-L-methionine. Orthophosphate + Diphosphate + S-Adenosyl-L-methionine <=> ATP + L-Methionine + H2O (R00177, EC 2.5.1.6). Catalysed by S-adenosylmethionine synthetase: GN304_01335.
* Acetyl-CoA + Oxaloacetate <=> Citrate. Citrate + CoA <=> Acetyl-CoA + H2O + Oxaloacetate (R00351, EC 2.3.3.1). Catalysed by citrate synthase: GN304_02725.
* Citrate <=> cis-Aconitate. Citrate <=> cis-Aconitate + H2O (R01325, EC 4.2.1.3). Catalysed by aconitate hydratase: acnA (GN304_02730).
* cis-Aconitate <=> Isocitrate. Isocitrate <=> cis-Aconitate + H2O (R01900, EC 4.2.1.3). Catalysed by aconitate hydratase: acnA.
* L-Arogenate <=> L-Phenylalanine. L-Arogenate <=> L-Phenylalanine + H2O + CO2 (R00691, EC 4.2.1.51). Catalysed by prephenate dehydratase: GN304_03885.
* L-Glutamate + L-Cysteine => gamma-L-Glutamyl-L-cysteine. ATP + L-Glutamate + L-Cysteine <=> ADP + Orthophosphate + gamma-L-Glutamyl-L-cysteine (R00894, EC 6.3.2.2). Catalysed by glutamate---cysteine ligase: GN304_05030.
* trans,trans-Farnesyl diphosphate <=> di-trans,poly-cis-Undecaprenyl diphosphate. trans,trans-Farnesyl diphosphate + 8 Isopentenyl diphosphate <=> di-trans,poly-cis-Undecaprenyl diphosphate + 8 Diphosphate (R06447, EC 2.5.1.31). Catalysed by undecaprenyl diphosphate synthase: uppS (GN304_03210).
* trans,trans-Farnesyl diphosphate <=> all-trans-Octaprenyl diphosphate. trans,trans-Farnesyl diphosphate + 5 Isopentenyl diphosphate <=> all-trans-Octaprenyl diphosphate + 5 Diphosphate (R09248, EC 2.5.1.90). Catalysed by octaprenyl-diphosphate synthase: GN304_04970.
* Acyl-carrier protein + Malonyl-CoA <=> Malonyl-[acyl-carrier protein]. Malonyl-CoA + Acyl-carrier protein <=> CoA + Malonyl-[acyl-carrier protein] (R01626, EC 2.3.1.39). Catalysed by [acyl-carrier-protein] S-malonyltransferase: fabD (GN304_04790).
* Acetyl-CoA <=> Malonyl-CoA. ATP + Acetyl-CoA + HCO3- <=> ADP + Orthophosphate + Malonyl-CoA (R00742, EC 6.4.1.2). Catalysed by acetyl-CoA carboxylase, biotin carboxylase subunit: accC (GN304_02100); acetyl-CoA carboxylase carboxyl transferase subunit alpha: GN304_03120; acetyl-CoA carboxylase carboxyl transferase subunit beta: GN304_01245; acetyl-CoA carboxylase biotin carboxyl carrier protein: GN304_02095.
* Malonyl-CoA <=> Dodecanoyl-[acyl-carrier protein]. Malonyl-CoA + Acetyl-CoA <=> Dodecanoyl-[acyl-carrier protein] (R11671). Catalysed by 3-oxoacyl-[acyl-carrier protein] reductase: GN304_03590, fabG (GN304_04785); enoyl-[acyl-carrier protein] reductase I: fabI (GN304_04990); [acyl-carrier-protein] S-malonyltransferase: fabD.
* L-Aspartate <=> Oxaloacetate. L-Aspartate + 2-Oxoglutarate <=> Oxaloacetate + L-Glutamate (R00355, EC 2.6.1.1). Catalysed by aspartate aminotransferase: GN304_05885, GN304_05890.
* Pyruvate <=> Phosphoenolpyruvate. ATP + Pyruvate <=> ADP + Phosphoenolpyruvate (R00200, EC 2.7.1.40). Catalysed by pyruvate kinase: pyk (GN304_03780).
* Pyruvate <=> Acetyl-CoA. Pyruvate + CoA + NAD+ <=> Acetyl-CoA + CO2 + NADH + H+ (R00209, EC 1.2.1.104). Catalysed by pyruvate dehydrogenase E1 component subunit alpha: pdhA (GN304_04065); pyruvate dehydrogenase E1 component subunit beta: GN304_04070; dihydrolipoyl dehydrogenase: lpdA; pyruvate dehydrogenase E2 component (dihydrolipoyllysine-residue acetyltransferase): GN304_04075.
* Sinapyl alcohol <=> Syringyl lignin (R03919, EC 1.11.1.21). Catalysed by catalase-peroxidase: katG (GN304_01095).
* L-Tyrosine <=> 3-(4-Hydroxyphenyl)pyruvate. L-Tyrosine + 2-Oxoglutarate <=> 3-(4-Hydroxyphenyl)pyruvate + L-Glutamate (R00734, EC 2.6.1.1, 2.6.1.57, 2.6.1.9). Catalysed by aspartate aminotransferase: GN304_05885, GN304_05890; histidinol-phosphate aminotransferase: GN304_02605; aromatic-amino-acid transaminase: GN304_01260.
* Coniferyl alcohol <=> Guaiacyl lignin (R02596, EC 1.11.1.21). Catalysed by catalase-peroxidase: katG.
* 4-Coumaryl alcohol <=> p-Hydroxyphenyl lignin (R04007, EC 1.11.1.21). Catalysed by catalase-peroxidase: katG.
* Dimethylallyl diphosphate <=> tRNA containing 6-isopentenyladenosine. Dimethylallyl diphosphate + tRNA adenine <=> Diphosphate + tRNA containing 6-isopentenyladenosine (R01122, EC 2.5.1.75). Catalysed by tRNA dimethylallyltransferase: miaA (GN304_00090).
* Dimethylallyl diphosphate <=> 1-Hydroxy-2-methyl-2-butenyl 4-diphosphate. Dimethylallyl diphosphate + 2 Oxidized ferredoxin + H2O <=> 1-Hydroxy-2-methyl-2-butenyl 4-diphosphate + 2 Reduced ferredoxin + 2 H+ (R08210, EC 1.17.7.4). Catalysed by 4-hydroxy-3-methylbut-2-en-1-yl diphosphate reductase: ispH.
* Menaquinone <=> Menaquinol. Menaquinone + H+ + NADH <=> Menaquinol + NAD+ (R02964, EC 1.6.5.2). Catalysed by NAD(P)H dehydrogenase (quinone): wrbA (GN304_00070).
* Phylloquinol <=> Phylloquinone. Phylloquinone + NADH + H+ <=> Phylloquinol + NAD+ (R03816, EC 1.6.5.2). Catalysed by NAD(P)H dehydrogenase (quinone): wrbA.
* (S)-2-Acetolactate <=> (R)-Acetoin. (S)-2-Acetolactate <=> (R)-Acetoin + CO2 (R02948, EC 4.1.1.5). Catalysed by acetolactate decarboxylase: budA (GN304_05625).
* 2-Oxoglutarate <=> Succinyl-CoA. 2-Oxoglutarate + CoA + NAD+ <=> Succinyl-CoA + CO2 + NADH + H+ (R08549, EC 1.2.1.105). Catalysed by 2-oxoglutarate dehydrogenase E1 component: GN304_01285; dihydrolipoyl dehydrogenase: lpdA; 2-oxoglutarate dehydrogenase E2 component (dihydrolipoamide succinyltransferase): sucB (GN304_00030).
* L-Glutamate <=> 2-Oxoglutarate. 2 L-Glutamate + NADP+ <=> L-Glutamine + 2-Oxoglutarate + NADPH + H+ (R00114, EC 1.4.1.13). Catalysed by glutamate synthase (NADPH) large chain: gltB (GN304_03385); glutamate synthase (NADPH) small chain: GN304_03380.
* L-Glutamate <=> N-Acetyl-L-glutamate. Acetyl-CoA + L-Glutamate <=> CoA + N-Acetyl-L-glutamate (R00259, EC 2.3.1.1). Catalysed by glutamate N-acetyltransferase / amino-acid N-acetyltransferase: argJ (GN304_02505).
* N-Acetyl-L-glutamate <=> N-Acetyl-L-glutamate 5-phosphate. ATP + N-Acetyl-L-glutamate <=> ADP + N-Acetyl-L-glutamate 5-phosphate (R02649, EC 2.7.2.8). Catalysed by acetylglutamate kinase: argB (GN304_03290).
* Uroporphyrinogen I <=> Coproporphyrinogen I. Uroporphyrinogen I <=> Coproporphyrinogen I + 4 CO2 (R04972, EC 4.1.1.37). Catalysed by uroporphyrinogen decarboxylase: GN304_08780.
* Heme <=> Heme O. Heme + H2O + trans,trans-Farnesyl diphosphate <=> Heme O + Diphosphate (R07411, EC 2.5.1.141). Catalysed by heme o synthase: GN304_03445.
* 3-Phospho-D-glycerate <=> 3-Phospho-D-glyceroyl phosphate. ATP + 3-Phospho-D-glycerate <=> ADP + 3-Phospho-D-glyceroyl phosphate (R01512, EC 2.7.2.3). Catalysed by phosphoglycerate kinase: pgk (GN304_07400).
* 3-Phospho-D-glycerate <=> 3-Phosphonooxypyruvate. 3-Phospho-D-glycerate + NAD+ <=> 3-Phosphonooxypyruvate + NADH + H+ (R01513, EC 1.1.1.95). Catalysed by D-3-phosphoglycerate dehydrogenase / 2-oxoglutarate reductase: serA (GN304_03870).
* L-Serine <=> Pyruvate. L-Serine <=> Pyruvate + Ammonia (R00220, EC 4.3.1.17, 4.3.1.19). Catalysed by L-serine dehydratase: GN304_01500; threonine dehydratase: GN304_06420.
* L-Serine <=> O-Phospho-L-serine. O-Phospho-L-serine + H2O <=> L-Serine + Orthophosphate (R00582, EC 3.1.3.3). Catalysed by phosphoserine phosphatase: serB (GN304_00085).
* O-Phospho-L-serine <=> 3-Phosphonooxypyruvate. O-Phospho-L-serine + 2-Oxoglutarate <=> 3-Phosphonooxypyruvate + L-Glutamate (R04173, EC 2.6.1.52). Catalysed by phosphoserine aminotransferase: GN304_07960.
* L-Cystathionine <=> L-Homocysteine. L-Cystathionine + H2O <=> L-Homocysteine + Ammonia + Pyruvate (R01286, EC 4.4.1.13). Catalysed by cysteine-S-conjugate beta-lyase: metC (GN304_03860).
* 2-(2'-Methylthio)ethylmalic acid <=> 3-(2'-Methylthio)ethylmalic acid (R08620, EC 4.2.1.170). Catalysed by 3-isopropylmalate/(R)-2-methylmalate dehydratase large subunit: leuC.
* 2-Oxo-5-methylthiopentanoic acid <=> Homomethionine. 2-Oxo-5-methylthiopentanoic acid + L-Amino acid <=> Homomethionine + 2-Oxo acid (R08622, EC 2.6.1.-). Catalysed by branched-chain amino acid aminotransferase: GN304_07605.
* L-Homocysteine <=> L-Methionine. 5-Methyltetrahydropteroyltri-L-glutamate + L-Homocysteine <=> Tetrahydropteroyltri-L-glutamate + L-Methionine (R04405, EC 2.1.1.14). Catalysed by 5-methyltetrahydropteroyltriglutamate--homocysteine methyltransferase: metE (GN304_07740).
* D-Glycerate <=> 2-Phospho-D-glycerate. D-Glycerate + ATP <=> 2-Phospho-D-glycerate + ADP (R08572, EC 2.7.1.165). Catalysed by glycerate 2-kinase: GN304_01720.
* 2-Phospho-D-glycerate <=> Phosphoenolpyruvate. 2-Phospho-D-glycerate <=> Phosphoenolpyruvate + H2O (R00658, EC 4.2.1.11). Catalysed by enolase 1/2/3: GN304_04010.
* 2-Phospho-D-glycerate <=> 3-Phospho-D-glycerate (R01518, EC 5.4.2.11). Catalysed by 2,3-bisphosphoglycerate-dependent phosphoglycerate mutase: gpmA (GN304_02710), gpmA (GN304_04385).
* Ammonia <=> L-Glutamine. L-Glutamine + H2O <=> L-Glutamate + Ammonia (R00256, EC 3.5.1.2, 6.3.5.5). Catalysed by carbamoyl-phosphate synthase large subunit: carB; carbamoyl-phosphate synthase small subunit: carA; phosphoribosylformylglycinamidine synthase subunit PurQ / glutaminase: purQ (GN304_04130).
* L-Proline <=> (S)-1-Pyrroline-5-carboxylate. L-Proline + NAD+ <=> (S)-1-Pyrroline-5-carboxylate + NADH + H+ (R01248, EC 1.5.1.2). Catalysed by pyrroline-5-carboxylate reductase: GN304_00260.
* L-Proline <=> (S)-1-Pyrroline-5-carboxylate. L-Proline + NADP+ <=> (S)-1-Pyrroline-5-carboxylate + NADPH + H+ (R01251, EC 1.5.1.2). Catalysed by pyrroline-5-carboxylate reductase: GN304_00260.
* L-Proline <=> (S)-1-Pyrroline-5-carboxylate. L-Proline + Quinone <=> (S)-1-Pyrroline-5-carboxylate + Hydroquinone (R01253, EC 1.5.5.2). Catalysed by RHH-type transcriptional regulator, proline utilization regulon repressor / proline dehydrogenase / delta 1-pyrroline-5-carboxylate dehydrogenase: putA (GN304_00590).
* Links Glycerol and Glycerone. Glycerol + NAD+ <=> Glycerone + NADH + H+ (R01034, EC 1.1.1.6). Catalysed by glycerol dehydrogenase: GN304_02665.
* CDP-diacylglycerol <=> Phosphatidylserine. CDP-diacylglycerol + L-Serine <=> CMP + Phosphatidylserine (R01800, EC 2.7.8.8). Catalysed by CDP-diacylglycerol---serine O-phosphatidyltransferase: GN304_06270.
* Phosphatidylserine <=> Phosphatidylethanolamine. Phosphatidylserine <=> Phosphatidylethanolamine + CO2 (R02055, EC 4.1.1.65). Catalysed by phosphatidylserine decarboxylase: GN304_06265.
* Phosphatidate <=> CDP-diacylglycerol. CTP + Phosphatidate <=> Diphosphate + CDP-diacylglycerol (R01799, EC 2.7.7.41). Catalysed by phosphatidate cytidylyltransferase: GN304_03215.
* Phosphatidate <=> 1-Acyl-sn-glycerol 3-phosphate. Phosphatidate + CoA <=> 1-Acyl-sn-glycerol 3-phosphate + Acyl-CoA (R02241, EC 2.3.1.51). Catalysed by 1-acyl-sn-glycerol-3-phosphate acyltransferase: GN304_06230.
* 1,2-Diacyl-sn-glycerol <=> Phosphatidate. ATP + 1,2-Diacyl-sn-glycerol <=> ADP + Phosphatidate (R02240, EC 2.7.1.107). Catalysed by diacylglycerol kinase (ATP): GN304_06280.
* Phosphatidylethanolamine <=> Phosphatidyl-N-methylethanolamine. S-Adenosyl-L-methionine + Phosphatidylethanolamine <=> S-Adenosyl-L-homocysteine + Phosphatidyl-N-methylethanolamine (R02056, EC 2.1.1.17). Catalysed by phosphatidylethanolamine/phosphatidyl-N-methylethanolamine N-methyltransferase: GN304_03435.
* Phosphatidyl-N-methylethanolamine <=> Phosphatidyl-N-dimethylethanolamine. S-Adenosyl-L-methionine + Phosphatidyl-N-methylethanolamine <=> S-Adenosyl-L-homocysteine + Phosphatidyl-N-dimethylethanolamine (R03424, EC 2.1.1.71). Catalysed by phosphatidylethanolamine/phosphatidyl-N-methylethanolamine N-methyltransferase: GN304_03435.
* Phosphatidyl-N-dimethylethanolamine <=> Phosphatidylcholine. S-Adenosyl-L-methionine + Phosphatidyl-N-dimethylethanolamine <=> S-Adenosyl-L-homocysteine + Phosphatidylcholine (R01320, EC 2.1.1.71). Catalysed by phosphatidylethanolamine/phosphatidyl-N-methylethanolamine N-methyltransferase: GN304_03435.
* ADP <=> ATP. ATP + NDP <=> ADP + Nucleoside triphosphate (R00331, EC 2.7.4.6). Catalysed by nucleoside-diphosphate kinase: GN304_03695.
* L-Glutamate 5-semialdehyde <=> L-Glutamyl 5-phosphate. L-Glutamate 5-semialdehyde + Orthophosphate + NADP+ <=> L-Glutamyl 5-phosphate + NADPH + H+ (R03313, EC 1.2.1.41). Catalysed by glutamate-5-semialdehyde dehydrogenase: GN304_02745.
* N-Acetyl-L-glutamate 5-semialdehyde <=> N-Acetyl-L-glutamate 5-phosphate. N-Acetyl-L-glutamate 5-semialdehyde + Orthophosphate + NADP+ <=> N-Acetyl-L-glutamate 5-phosphate + NADPH + H+ (R03443, EC 1.2.1.38). Catalysed by N-acetyl-gamma-glutamyl-phosphate reductase: argC (GN304_07970).
* L-Ornithine <=> Putrescine. L-Ornithine <=> Putrescine + CO2 (R00670, EC 4.1.1.17). Catalysed by ornithine decarboxylase: GN304_02070.
* S-Adenosylmethioninamine + Putrescine <=> Spermidine. S-Adenosylmethioninamine + Putrescine <=> 5'-Methylthioadenosine + Spermidine (R01920, EC 2.5.1.16). Catalysed by spermidine synthase: speE (GN304_00110).
* sn-Glycerol 3-phosphate <=> Glycerone phosphate. sn-Glycerol 3-phosphate + NAD+ <=> Glycerone phosphate + NADH + H+ (R00842, EC 1.1.1.94). Catalysed by glycerol-3-phosphate dehydrogenase (NAD(P)+): GN304_03515.
* sn-Glycerol 3-phosphate <=> Glycerone phosphate. sn-Glycerol 3-phosphate + NADP+ <=> Glycerone phosphate + NADPH + H+ (R00844, EC 1.1.1.94). Catalysed by glycerol-3-phosphate dehydrogenase (NAD(P)+): GN304_03515.
* sn-Glycerol 3-phosphate <=> 1-Acyl-sn-glycerol 3-phosphate. Acyl phosphate + sn-Glycerol 3-phosphate <=> 1-Acyl-sn-glycerol 3-phosphate + Orthophosphate (R12241, EC 2.3.1.275). Catalysed by acyl phosphate:glycerol-3-phosphate acyltransferase: plsY (GN304_02030).
* D-Ribulose 5-phosphate <=> D-Xylulose 5-phosphate (R01529, EC 5.1.3.1). Catalysed by ribulose-phosphate 3-epimerase: rpe (GN304_00535).
* 2-Polyprenyl-6-methoxyphenol <=> 2-Polyprenyl-6-methoxy-1,4-benzoquinone. 2-Polyprenyl-6-methoxyphenol + Oxygen <=> 2-Polyprenyl-6-methoxy-1,4-benzoquinone + H2O (R08773, EC 1.14.13.-). Catalysed by 2-octaprenyl-6-methoxyphenol hydroxylase: GN304_06905.
* 2-Polyprenyl-6-methoxy-1,4-benzoquinone <=> 2-Polyprenyl-3-methyl-6-methoxy-1,4-benzoquinone. 2-Polyprenyl-6-methoxy-1,4-benzoquinone + S-Adenosyl-L-methionine <=> 2-Polyprenyl-3-methyl-6-methoxy-1,4-benzoquinone + S-Adenosyl-L-homocysteine (R08774). Catalysed by demethylmenaquinone methyltransferase / 2-methoxy-6-polyprenyl-1,4-benzoquinol methylase: ubiE.
* D-Fructose 1,6-bisphosphate <=> Glycerone phosphate + D-Glyceraldehyde 3-phosphate (R01068, EC 4.1.2.13). Catalysed by fructose-bisphosphate aldolase, class II: fbaA (GN304_08075).
* D-Glyceraldehyde 3-phosphate <=> Glycerone phosphate (R01015, EC 5.3.1.1). Catalysed by triosephosphate isomerase (TIM): tpiA (GN304_04035).
* D-Glyceraldehyde 3-phosphate <=> 3-Phospho-D-glyceroyl phosphate. D-Glyceraldehyde 3-phosphate + Orthophosphate + NAD+ <=> 3-Phospho-D-glyceroyl phosphate + NADH + H+ (R01061, EC 1.2.1.12). Catalysed by glyceraldehyde 3-phosphate dehydrogenase (phosphorylating): gap (GN304_07405).
* D-Glyceraldehyde 3-phosphate + D-Fructose 6-phosphate <=> D-Erythrose 4-phosphate + D-Xylulose 5-phosphate. D-Fructose 6-phosphate + D-Glyceraldehyde 3-phosphate <=> D-Erythrose 4-phosphate + D-Xylulose 5-phosphate (R01067, EC 2.2.1.1). Catalysed by transketolase: tkt (GN304_02615).
* D-Glyceraldehyde 3-phosphate + Sedoheptulose 7-phosphate <=> D-Xylulose 5-phosphate + D-Ribose 5-phosphate. Sedoheptulose 7-phosphate + D-Glyceraldehyde 3-phosphate <=> D-Ribose 5-phosphate + D-Xylulose 5-phosphate (R01641, EC 2.2.1.1). Catalysed by transketolase: tkt.
* D-Ribose 5-phosphate <=> 5-Phospho-alpha-D-ribose 1-diphosphate. ATP + D-Ribose 5-phosphate <=> AMP + 5-Phospho-alpha-D-ribose 1-diphosphate (R01049, EC 2.7.6.1). Catalysed by ribose-phosphate pyrophosphokinase: prs (GN304_08625).
* D-Ribose 5-phosphate <=> D-Ribulose 5-phosphate (R01056, EC 5.3.1.6). Catalysed by ribose 5-phosphate isomerase A: rpiA (GN304_02640).
* D-Glyceraldehyde 3-phosphate + Sedoheptulose 7-phosphate <=> D-Erythrose 4-phosphate + D-Fructose 6-phosphate. Sedoheptulose 7-phosphate + D-Glyceraldehyde 3-phosphate <=> D-Erythrose 4-phosphate + D-Fructose 6-phosphate (R08575, EC 2.2.1.2). Catalysed by transaldolase / glucose-6-phosphate isomerase: GN304_02620.
* D-Fructose 6-phosphate <=> D-Fructose 1,6-bisphosphate. D-Fructose 1,6-bisphosphate + H2O <=> D-Fructose 6-phosphate + Orthophosphate (R00762, EC 3.1.3.11). Catalysed by fructose-1,6-bisphosphatase II / sedoheptulose-1,7-bisphosphatase: glpX (GN304_00945).
* 2-Oxoadipate <=> Glutaryl-CoA. 2-Oxoadipate + CoA + NAD+ <=> Glutaryl-CoA + CO2 + NADH + H+ (R01933, EC 1.2.1.-). Catalysed by dihydrolipoyl dehydrogenase: lpdA; 2-oxoglutarate dehydrogenase E2 component (dihydrolipoamide succinyltransferase): sucB.
* Indole <=> L-Tryptophan. L-Serine + Indole <=> L-Tryptophan + H2O (R00674, EC 4.2.1.20). Catalysed by tryptophan synthase alpha chain: GN304_01275; tryptophan synthase beta chain: trpB.
* S-Adenosyl-L-methionine <=> S-Adenosylmethioninamine. S-Adenosyl-L-methionine + H+ <=> S-Adenosylmethioninamine + CO2 (R00178, EC 4.1.1.50). Catalysed by S-adenosylmethionine decarboxylase: speD (GN304_00105).
* Prephenate <=> 3-(4-Hydroxyphenyl)pyruvate. Prephenate + NAD+ <=> 3-(4-Hydroxyphenyl)pyruvate + CO2 + NADH + H+ (R01728, EC 1.3.1.12). Catalysed by cyclohexadieny/prephenate dehydrogenase: GN304_03785.
* Isocitrate <=> 2-Oxoglutarate. Isocitrate + NAD+ <=> 2-Oxoglutarate + CO2 + NADH + H+ (R00709, EC 1.1.1.41). Catalysed by isocitrate dehydrogenase (NAD+): GN304_02720.
* (S)-Malate <=> Fumarate. (S)-Malate <=> Fumarate + H2O (R01082, EC 4.2.1.2). Catalysed by fumarate hydratase, class II: fumC (GN304_02350).
* alpha-D-Glucose 6-phosphate <=> beta-D-Glucose 6-phosphate (R02739, EC 5.3.1.9). Catalysed by transaldolase / glucose-6-phosphate isomerase: GN304_02620.
* beta-D-Glucose 6-phosphate <=> D-Glucono-1,5-lactone 6-phosphate. beta-D-Glucose 6-phosphate + NADP+ <=> D-Glucono-1,5-lactone 6-phosphate + NADPH + H+ (R02736, EC 1.1.1.363, 1.1.1.49). Catalysed by glucose-6-phosphate 1-dehydrogenase: zwf (GN304_05640).
* D-Glucono-1,5-lactone 6-phosphate <=> 6-Phospho-D-gluconate. D-Glucono-1,5-lactone 6-phosphate + H2O <=> 6-Phospho-D-gluconate (R02035, EC 3.1.1.31). Catalysed by 6-phosphogluconolactonase: pgl (GN304_02635); 6-phosphogluconolactonase: GN304_05245.
* 6-Phospho-D-gluconate <=> D-Ribulose 5-phosphate. 6-Phospho-D-gluconate + NADP+ <=> D-Ribulose 5-phosphate + CO2 + NADPH + H+ (R01528, EC 1.1.1.44). Catalysed by 6-phosphogluconate dehydrogenase: gnd (GN304_02625).
* 6-Phospho-D-gluconate <=> D-Ribulose 5-phosphate. 6-Phospho-D-gluconate + NAD+ <=> D-Ribulose 5-phosphate + CO2 + NADH + H+ (R10221, EC 1.1.1.343). Catalysed by 6-phosphogluconate dehydrogenase: gnd.
* beta-D-Glucose 6-phosphate <=> D-Glucono-1,5-lactone 6-phosphate. beta-D-Glucose 6-phosphate + NAD+ <=> D-Glucono-1,5-lactone 6-phosphate + NADH + H+ (R10907, EC 1.1.1.363). Catalysed by glucose-6-phosphate 1-dehydrogenase: zwf.
* alpha-D-Glucose 6-phosphate <=> beta-D-Fructose 6-phosphate (R02740, EC 5.3.1.9). Catalysed by transaldolase / glucose-6-phosphate isomerase: GN304_02620.
* alpha-D-Glucose 6-phosphate <=> D-Fructose 6-phosphate (R13199, EC 5.3.1.9). Catalysed by transaldolase / glucose-6-phosphate isomerase: GN304_02620.
* D-Glucose 6-phosphate <=> D-Glucose. ATP + D-Glucose <=> ADP + D-Glucose 6-phosphate (R00299, EC 2.7.1.2). Catalysed by glucokinase: glk (GN304_04590).
* D-Glucono-1,5-lactone <=> D-Gluconic acid. D-Glucono-1,5-lactone + H2O <=> D-Gluconic acid (R01519, EC 3.1.1.17). Catalysed by gluconolactonase: GN304_02700.
* D-Gluconic acid <=> 6-Phospho-D-gluconate. ATP + D-Gluconic acid <=> ADP + 6-Phospho-D-gluconate (R01737, EC 2.7.1.12). Catalysed by gluconokinase: GN304_02645.
* D-Glucose <=> D-Glucono-1,5-lactone. D-Glucose + Ubiquinone <=> D-Glucono-1,5-lactone + Ubiquinol (R06620, EC 1.1.5.2). Catalysed by quinoprotein glucose dehydrogenase: GN304_04940, GN304_04950, GN304_06185.
* D-Glucose 6-phosphate <=> D-Fructose 6-phosphate (R00771, EC 5.3.1.9). Catalysed by transaldolase / glucose-6-phosphate isomerase: GN304_02620.
* 1D-myo-Inositol 3-phosphate <=> myo-Inositol. 1D-myo-Inositol 3-phosphate + H2O <=> myo-Inositol + Orthophosphate (R01187, EC 3.1.3.25). Catalysed by myo-inositol-1(or 4)-monophosphatase: GN304_04760, GN304_06085.
* L-Homoserine <=> O-Succinyl-L-homoserine. Succinyl-CoA + L-Homoserine <=> CoA + O-Succinyl-L-homoserine (R01777, EC 2.3.1.46). Catalysed by homoserine O-acetyltransferase/O-succinyltransferase: GN304_05985.
* L-Threonine <=> Glycine. L-Threonine <=> Glycine + Acetaldehyde (R00751, EC 4.1.2.48). Catalysed by threonine aldolase: GN304_01660.
* L-Threonine <=> 2-Oxobutanoate. L-Threonine <=> 2-Oxobutanoate + Ammonia (R00996, EC 4.3.1.19). Catalysed by threonine dehydratase: GN304_06420.
* Fe-coproporphyrin III <=> Coproporphyrin III. Fe-coproporphyrin III + 2 H+ <=> Coproporphyrin III + Fe2+ (R11329, EC 4.99.1.9). Catalysed by protoporphyrin/coproporphyrin ferrochelatase: GN304_01300.
* Aminofructose 6-phosphate <=> Iminoerythrose 4-phosphate. Aminofructose 6-phosphate + D-Ribose 5-phosphate <=> Iminoerythrose 4-phosphate + Sedoheptulose 7-phosphate (R06590, EC 2.2.1.1). Catalysed by transketolase: tkt.
* AMP <=> ADP. ATP + AMP <=> 2 ADP (R00127, EC 2.7.4.3). Catalysed by adenylate kinase: GN304_06550.
* IMP <=> 1-(5'-Phosphoribosyl)-5-formamido-4-imidazolecarboxamide. IMP + H2O <=> 1-(5'-Phosphoribosyl)-5-formamido-4-imidazolecarboxamide (R01127, EC 3.5.4.10). Catalysed by phosphoribosylaminoimidazolecarboxamide formyltransferase / IMP cyclohydrolase: purH (GN304_06845).
* IMP <=> Xanthosine 5'-phosphate. IMP + NAD+ + H2O <=> Xanthosine 5'-phosphate + NADH + H+ (R01130, EC 1.1.1.205). Catalysed by IMP dehydrogenase: guaB (GN304_03955).
* Xanthosine 5'-phosphate <=> Xanthine. Xanthosine 5'-phosphate + Diphosphate <=> Xanthine + 5-Phospho-alpha-D-ribose 1-diphosphate (R02142, EC 2.4.2.22). Catalysed by xanthine phosphoribosyltransferase: GN304_05805.
* L-Asparagine <=> L-Aspartate. L-Asparagine + H2O <=> L-Aspartate + Ammonia (R00485, EC 3.5.1.1). Catalysed by L-asparaginase: GN304_02695.
* Sulfate <=> Adenylyl sulfate. ATP + Sulfate <=> Diphosphate + Adenylyl sulfate (R00529, EC 2.7.7.4). Catalysed by bifunctional enzyme CysN/CysC: cysC (GN304_01215); sulfate adenylyltransferase subunit 2: cysD (GN304_01210).
* Ethanol <=> Acetaldehyde. Ethanol + NADP+ <=> Acetaldehyde + NADPH + H+ (R00746, EC 1.1.1.2). Catalysed by alcohol dehydrogenase (NADP+): GN304_07350.
* Ethanol <=> Acetaldehyde. Ethanol + NAD+ <=> Acetaldehyde + NADH + H+ (R00754, EC 1.1.1.1). Catalysed by S-(hydroxymethyl)glutathione dehydrogenase / alcohol dehydrogenase: GN304_04855.
* 5-Phosphoribosylamine <=> 5-Phospho-alpha-D-ribose 1-diphosphate. 5-Phosphoribosylamine + Diphosphate + L-Glutamate <=> L-Glutamine + 5-Phospho-alpha-D-ribose 1-diphosphate + H2O (R01072, EC 2.4.2.14). Catalysed by amidophosphoribosyltransferase: GN304_02330.
* L-Leucine <=> 4-Methyl-2-oxopentanoate. L-Leucine + 2-Oxoglutarate <=> 4-Methyl-2-oxopentanoate + L-Glutamate (R01090, EC 2.6.1.42). Catalysed by branched-chain amino acid aminotransferase: GN304_07605.
* alpha-D-Glucose <=> beta-D-Glucose (R01602, EC 5.1.3.3). Catalysed by aldose 1-epimerase: GN304_03415, GN304_06915.
* beta-D-Glucose <=> beta-D-Glucose 6-phosphate. ATP + beta-D-Glucose <=> ADP + beta-D-Glucose 6-phosphate (R01600, EC 2.7.1.2). Catalysed by glucokinase: glk.
* Apo-[acyl-carrier protein] <=> Acyl-carrier protein. CoA + Apo-[acyl-carrier protein] <=> Adenosine 3',5'-bisphosphate + Acyl-carrier protein (R01625, EC 2.7.8.7). Catalysed by holo-[acyl-carrier protein] synthase: GN304_03180.
* alpha-D-Glucose <=> alpha-D-Glucose 6-phosphate. ATP + alpha-D-Glucose <=> ADP + alpha-D-Glucose 6-phosphate (R01786, EC 2.7.1.2). Catalysed by glucokinase: glk.
* N-Acetylornithine <=> N-Acetyl-L-glutamate 5-semialdehyde. N-Acetylornithine + 2-Oxoglutarate <=> N-Acetyl-L-glutamate 5-semialdehyde + L-Glutamate (R02283, EC 2.6.1.11). Catalysed by acetylornithine/N-succinyldiaminopimelate aminotransferase: GN304_08175.
* 5-Phosphoribosylamine <=> 5'-Phosphoribosylglycinamide. ATP + 5-Phosphoribosylamine + Glycine <=> ADP + Orthophosphate + 5'-Phosphoribosylglycinamide (R04144, EC 6.3.4.13). Catalysed by phosphoribosylamine---glycine ligase: purD (GN304_02830).
* 5'-Phosphoribosylglycinamide <=> 5'-Phosphoribosyl-N-formylglycinamide. 10-Formyltetrahydrofolate + 5'-Phosphoribosylglycinamide <=> Tetrahydrofolate + 5'-Phosphoribosyl-N-formylglycinamide (R04325, EC 2.1.2.2). Catalysed by phosphoribosylglycinamide formyltransferase 1: GN304_03700.
* 5'-Phosphoribosyl-N-formylglycinamide <=> 2-(Formamido)-N1-(5'-phosphoribosyl)acetamidine. ATP + 5'-Phosphoribosyl-N-formylglycinamide + L-Glutamine + H2O <=> ADP + Orthophosphate + 2-(Formamido)-N1-(5'-phosphoribosyl)acetamidine + L-Glutamate (R04463, EC 6.3.5.3). Catalysed by phosphoribosylformylglycinamidine synthase subunit PurS: purS (GN304_04120); phosphoribosylformylglycinamidine synthase subunit PurQ / glutaminase: purQ; phosphoribosylformylglycinamidine synthase subunit PurL: purL (GN304_04135).
* 2-(Formamido)-N1-(5'-phosphoribosyl)acetamidine <=> Aminoimidazole ribotide. ATP + 2-(Formamido)-N1-(5'-phosphoribosyl)acetamidine <=> ADP + Orthophosphate + Aminoimidazole ribotide (R04208, EC 6.3.3.1). Catalysed by phosphoribosylformylglycinamidine cyclo-ligase: GN304_03705.
* Aminoimidazole ribotide <=> 5-Carboxyamino-1-(5-phospho-D-ribosyl)imidazole. ATP + Aminoimidazole ribotide + HCO3- <=> ADP + Orthophosphate + 5-Carboxyamino-1-(5-phospho-D-ribosyl)imidazole (R07404, EC 6.3.4.18). Catalysed by 5-(carboxyamino)imidazole ribonucleotide synthase: GN304_04485.
* 5-Carboxyamino-1-(5-phospho-D-ribosyl)imidazole <=> 1-(5-Phospho-D-ribosyl)-5-amino-4-imidazolecarboxylate (R07405, EC 5.4.99.18). Catalysed by 5-(carboxyamino)imidazole ribonucleotide mutase: purE (GN304_04490).
* 1-(5-Phospho-D-ribosyl)-5-amino-4-imidazolecarboxylate <=> 1-(5'-Phosphoribosyl)-5-amino-4-(N-succinocarboxamide)-imidazole. ATP + 1-(5-Phospho-D-ribosyl)-5-amino-4-imidazolecarboxylate + L-Aspartate <=> ADP + Orthophosphate + 1-(5'-Phosphoribosyl)-5-amino-4-(N-succinocarboxamide)-imidazole (R04591, EC 6.3.2.6). Catalysed by phosphoribosylaminoimidazole-succinocarboxamide synthase: GN304_04115.
* 1-(5'-Phosphoribosyl)-5-amino-4-(N-succinocarboxamide)-imidazole <=> 1-(5'-Phosphoribosyl)-5-amino-4-imidazolecarboxamide. 1-(5'-Phosphoribosyl)-5-amino-4-(N-succinocarboxamide)-imidazole <=> Fumarate + 1-(5'-Phosphoribosyl)-5-amino-4-imidazolecarboxamide (R04559, EC 4.3.2.2). Catalysed by adenylosuccinate lyase: GN304_04110.
* 1-(5'-Phosphoribosyl)-5-amino-4-imidazolecarboxamide <=> 1-(5'-Phosphoribosyl)-5-formamido-4-imidazolecarboxamide. 10-Formyltetrahydrofolate + 1-(5'-Phosphoribosyl)-5-amino-4-imidazolecarboxamide <=> Tetrahydrofolate + 1-(5'-Phosphoribosyl)-5-formamido-4-imidazolecarboxamide (R04560, EC 2.1.2.3). Catalysed by phosphoribosylaminoimidazolecarboxamide formyltransferase / IMP cyclohydrolase: purH.
* 2-Octaprenyl-6-methoxy-1,4-benzoquinone <=> 2-Octaprenyl-3-methyl-6-methoxy-1,4-benzoquinone. 2-Octaprenyl-6-methoxy-1,4-benzoquinone + S-Adenosyl-L-methionine <=> 2-Octaprenyl-3-methyl-6-methoxy-1,4-benzoquinone + S-Adenosyl-L-homocysteine (R04990). Catalysed by demethylmenaquinone methyltransferase / 2-methoxy-6-polyprenyl-1,4-benzoquinol methylase: ubiE.
* 2-Octaprenyl-3-methyl-5-hydroxy-6-methoxy-1,4-benzoquinone <=> Ubiquinone-8. 2-Octaprenyl-3-methyl-5-hydroxy-6-methoxy-1,4-benzoquinone + S-Adenosyl-L-methionine <=> Ubiquinone-8 + S-Adenosyl-L-homocysteine (R05614, EC 2.1.1.64). Catalysed by 2-polyprenyl-6-hydroxyphenyl methylase / 3-demethylubiquinone-9 3-methyltransferase: ubiG.
* Diplopterol <=> Squalene. Squalene + H2O <=> Diplopterol (R07323, EC 4.2.1.129). Catalysed by squalene-hopene/tetraprenyl-beta-curcumene cyclase: shc (GN304_03820).
* Ethanol <=> Acetaldehyde. Ethanol + Ubiquinone <=> Acetaldehyde + Ubiquinol (R09479, EC 1.1.5.5). Catalysed by alcohol dehydrogenase (quinone), cytochrome c subunit: GN304_08210.
* UDP-glucose <=> D-Glucose 1-phosphate. UTP + D-Glucose 1-phosphate <=> Diphosphate + UDP-glucose (R00289, EC 2.7.7.9). Catalysed by UTP--glucose-1-phosphate uridylyltransferase: galU (GN304_05270).
* D-Fructose <=> D-Fructose 6-phosphate. ATP + D-Fructose <=> ADP + D-Fructose 6-phosphate (R00760, EC 2.7.1.4). Catalysed by fructokinase: GN304_00130.
* Enzyme N6-(dihydrolipoyl)lysine + NAD+ <=> Enzyme N6-(lipoyl)lysine + NADH + H+ (R07618, EC 1.8.1.4). Catalysed by dihydrolipoyl dehydrogenase: lpdA.

## Other genes on the map
* plsX (GN304_05500): phosphate acyltransferase PlsX [K03621; EC 2.3.1.274]

## Modules complete in this genome
* Cysteine biosynthesis, serine => cysteine (M00021)
* Shikimate pathway, phosphoenolpyruvate + erythrose-4P => chorismate (M00022)
* Tryptophan biosynthesis, chorismate => tryptophan (M00023)
* Phenylalanine biosynthesis, chorismate => phenylpyruvate => phenylalanine (M00024)
* Histidine biosynthesis, PRPP => histidine (M00026)
* Tyrosine biosynthesis, chorismate => arogenate => tyrosine (M00040)
* Threonine biosynthesis, aspartate => homoserine => threonine (M00018)
* Leucine biosynthesis, 2-oxoisovalerate => 2-oxoisocaproate (M00432)
* dTDP-L-Rha biosynthesis, Glc-1P => dTDP-L-Rha (M00793)
